uh1_transposed_filled_constrained (YahyaFarooqi/AntiGEM): Exchange and demand reactions
Organism: Bacillus subtilis subsp. subtilis str. 168
17 reactions.

Boundary reactions, extracellular space, leaves the system: Acetate; Succinate; Glycolate.
Boundary reactions, extracellular space, both ways: Iron (Fe3+); D-Glucose; L-Glutamate; Calcium; Citrate; Sulfate; CO2; L-Tryptophan; H2O; Potassium; Magnesium; Ammonium; Phosphate.
Boundary reactions, extracellular space, enters the system: O2.